Alanine, aspartate and glutamate metabolism in Kamptonema formosum PCC 6407
Subsystem of Oscillatoria_formosa_PCC_6407_net_KBase_model (jackmeersman/ComputationalBiologyResearch), a genome-scale metabolic model of Kamptonema formosum PCC 6407. It holds 20 reactions and 37 genes.
The model file names no subsystems; reactions are grouped by the subsystem or pathway that their identifiers have in BiGG, VMH, KEGG or MetaCyc, so a group may be only a fragment of its pathway.

- H2O + NADP + 4-Oxobutanoate => NADPH + Succinate + 2 H+ in the cytosol_0. Succinate-semialdehyde:NADP+ oxidoreductase (EC 1.2.1.16, 1.2.1.79), encoded by kb|g.32187.CDS.4067.
- H2O + N-Acetyl-L-aspartate <=> Acetate + L-Aspartate in the cytosol_0. N-Acetyl-L-aspartate amidohydrolase (EC 3.5.1.15), encoded by kb|g.32187.CDS.1212.
- H2O + O2 + L-Aspartate => NH3 + H2O2 + Oxaloacetate in the cytosol_0. L-Aspartic acid:oxygen oxidoreductase (deaminating) (EC 1.4.3.16, 1.4.3.2), encoded by kb|g.32187.CDS.2341.
- 2-Oxoglutarate + L-Aspartate <=> L-Glutamate + Oxaloacetate in the cytosol_0. L-Aspartate:2-oxoglutarate aminotransferase (EC 2.6.1.1), encoded by kb|g.32187.CDS.2334 or kb|g.32187.CDS.893 or kb|g.32187.CDS.5438 or kb|g.32187.CDS.2461 or kb|g.32187.CDS.2764.
- L-Glutamine + D-fructose-6-phosphate <=> L-Glutamate + D-Glucosamine phosphate in the cytosol_0. L glutamine D fructose 6 phosphate isomerase deaminating (EC 2.6.1.16), encoded by kb|g.32187.CDS.3327.
- 2 H2O + NAD + 1-Pyrroline-5-carboxylate <=> NADH + L-Glutamate + H+ in the cytosol_0. S 1 pyrroline 5 carboxylate NAD oxidoreductase (EC 1.5.1.12), encoded by kb|g.32187.CDS.169.
- H2O + NAD + L-Glutamate <=> NADH + NH3 + 2-Oxoglutarate + H+ in the cytosol_0. L-Glutamate:NAD+ oxidoreductase (deaminating) (EC 1.4.1.2, 1.4.1.3, 1.4.1.4), encoded by kb|g.32187.CDS.2145.
- H2O + NADP + L-Glutamate <=> NADPH + NH3 + 2-Oxoglutarate + H+ in the cytosol_0. L-Glutamate:NADP+ oxidoreductase (deaminating) (EC 1.4.1.3, 1.4.1.4), encoded by kb|g.32187.CDS.2145 or kb|g.32187.CDS.4598.
- NADP + 2 L-Glutamate <=> NADPH + 2-Oxoglutarate + L-Glutamine + H+ in the cytosol_0. L-Glutamate:NADP+ oxidoreductase (transaminating) (EC 1.4.1.13), encoded by kb|g.32187.CDS.3971.
- H2O + ATP + L-Aspartate + L-Glutamine => PPi + AMP + L-Glutamate + 2 H+ + L-Asparagine in the cytosol_0. L-aspartate:L-glutamine amido-ligase (AMP-forming) (EC 6.3.5.4), encoded by kb|g.32187.CDS.1692 or kb|g.32187.CDS.4676 or kb|g.32187.CDS.1526.
- ATP + NH3 + L-Glutamate => ADP + Phosphate + L-Glutamine + H+ in the cytosol_0. L-Glutamate:ammonia ligase (ADP-forming) (EC 6.3.1.2), encoded by kb|g.32187.CDS.3861.
- H2O + L-Glutamine => NH3 + L-Glutamate in the cytosol_0. L-Glutamine amidohydrolase (EC 3.5.1.2, 3.5.1.38, 6.3.5.4), encoded by ((kb|g.32187.CDS.5331)) or ((kb|g.32187.CDS.5679)).
- L-Glutamate + H+ => CO2 + GABA in the cytosol_0. L glutamate 1 carboxy lyase 4 aminobutanoate forming (EC 4.1.1.15), encoded by kb|g.32187.CDS.247.
- H2O + L-Asparagine => NH3 + L-Aspartate in the cytosol_0. L-Asparagine amidohydrolase (EC 3.5.1.1, 3.5.1.38), encoded by kb|g.32187.CDS.3428 or kb|g.32187.CDS.2136.
- ATP + L-Aspartate + Citrulline <=> PPi + AMP + 2 H+ + L-Argininosuccinate in the cytosol_0. L-Citrulline:L-aspartate ligase (AMP-forming) (EC 6.3.4.5), encoded by kb|g.32187.CDS.4847.
- L-Argininosuccinate <=> L-Arginine + Fumarate in the cytosol_0. 2 Nomega L argininosuccinate arginine lyase fumarate forming (EC 4.3.2.1), encoded by kb|g.32187.CDS.5143 or kb|g.32187.CDS.2826 or kb|g.32187.CDS.2748 or kb|g.32187.CDS.5567 or kb|g.32187.CDS.286 or kb|g.32187.CDS.4594 or kb|g.32187.CDS.5851 or kb|g.32187.CDS.2189 or kb|g.32187.CDS.5265 or kb|g.32187.CDS.2354 or kb|g.32187.CDS.2356.
- L-Aspartate <=> NH3 + Fumarate in the cytosol_0. L-Aspartate ammonia-lyase (EC 3.5.1.38, 4.3.1.1), encoded by kb|g.32187.CDS.703.
- H2O + NAD + 4-Oxobutanoate => NADH + Succinate + 2 H+ in the cytosol_0. Succinate-semialdehyde:NAD+ oxidoreductase (EC 1.2.1.16, 1.2.1.24), encoded by kb|g.32187.CDS.4067.
- H2O + 2 ATP + CO2 + NH3 <=> 2 ADP + Phosphate + 3 H+ + Carbamoylphosphate in the cytosol_0. Carbon dioxide ammonia ligase ADP forming carbamate phosphorylating (EC 6.3.4.16, 6.3.4.16-), encoded by kb|g.32187.CDS.4439.
- H2O + NAD + L-Alanine <=> NADH + NH3 + Pyruvate + H+ in the cytosol_0. L-Alanine:NAD+ oxidoreductase (deaminating) (EC 1.4.1.1), encoded by kb|g.32187.CDS.4409.

Genes: kb|g.32187.CDS.4067, kb|g.32187.CDS.2341, kb|g.32187.CDS.1692, kb|g.32187.CDS.4676, kb|g.32187.CDS.1526, kb|g.32187.CDS.5143, kb|g.32187.CDS.2826, kb|g.32187.CDS.2748, kb|g.32187.CDS.5567, kb|g.32187.CDS.286, kb|g.32187.CDS.4594, kb|g.32187.CDS.5851, kb|g.32187.CDS.2189, kb|g.32187.CDS.5265, kb|g.32187.CDS.2354, kb|g.32187.CDS.2356, kb|g.32187.CDS.1212, kb|g.32187.CDS.3327, kb|g.32187.CDS.169, kb|g.32187.CDS.2145, kb|g.32187.CDS.3861, kb|g.32187.CDS.4439, kb|g.32187.CDS.5331, kb|g.32187.CDS.5679, kb|g.32187.CDS.4598, kb|g.32187.CDS.4409, kb|g.32187.CDS.2334, kb|g.32187.CDS.893, kb|g.32187.CDS.5438, kb|g.32187.CDS.2461, kb|g.32187.CDS.2764, kb|g.32187.CDS.247, kb|g.32187.CDS.4847, kb|g.32187.CDS.3971, kb|g.32187.CDS.3428, kb|g.32187.CDS.2136, kb|g.32187.CDS.703